Path2Models BMID000000142711: Tyrosine metabolism
Organism: Lactococcus lactis subsp. cremoris A76
4 reactions and 3 genes.
The model assigns no subsystems; reactions are grouped by the KEGG pathway of their KEGG reaction, so a group may be only a fragment of its pathway. Arrows are two-way because the pipeline did not curate directions.

- 3,4-dihydroxyphenylethyleneglycol + NAD(+) <=> H(+) + NADH(2-) + 3,4-dihydroxymandelaldehyde in the intracellular. 3,4-dihydroxyphenylethyleneglycol:NAD+ oxidoreductase (EC 1.1.1.1), encoded by llh_12485 or llh_3100.
- 2-oxoglutarate + L-tyrosine zwitterion <=> 3-(4-hydroxyphenyl)pyruvate + L-glutamate in the intracellular. L-tyrosine:2-oxoglutarate aminotransferase (EC 2.6.1.1, 2.6.1.5, 2.6.1.57, 2.6.1.9), encoded by llh_6750.
- H(+) + H2O + dioxygen + L-tyrosine zwitterion <=> H(+) + NH4(+) + 3-(4-hydroxyphenyl)pyruvate + hydrogen peroxide in the intracellular. L-Tyrosine:oxygen oxidoreductase (deaminating) (EC 1.4.3.2), encoded by llh_6750.
- pyruvate + L-tyrosine zwitterion <=> 3-(4-hydroxyphenyl)pyruvate + L-alanine zwitterion in the intracellular. L-tyrosine:pyruvate aminotransferase (EC 2.6.1.58), encoded by llh_6750.

Genes: llh_12485, llh_3100, llh_6750